One subsystem of 2026.10 (emmamglass/ProbioticsAndWomensHealth), a genome-scale metabolic model of Thermoactinomyces vulgaris: 9 reactions and 19 genes.
The model file names no subsystems; reactions are grouped by the subsystem or pathway that their identifiers have in BiGG, VMH, KEGG or MetaCyc, so a group may be only a fragment of its pathway.
The model names genes by KEGG entries, such as sthr:BXT84_07380. These are probably homologs, not this organism's own genes.

reaction | equation | compartment | EC | gene rule | PMID
Butanoyl-CoA:oxygen 2-oxidoreductase | Butyryl-CoA + FAD <=> Crotonyl-CoA + FADH2 | cytosol | 1.3.3.6, 1.3.8.1, 1.3.99.- | sthr:BXT84_07380 or eat:EAT1b_0815 or btk:BT9727_2327 or metu:GNH96_04830 or tvu:AB849_005190 or hmn:HM131_03980 or ctc:CTC_01387 | -
Probable Enoyl-Coa Hydratase/Isomerase | H2O + Crotonyl-CoA <=> (S)-3-Hydroxybutyryl-CoA | cytosol | 4.2.1.-, 4.2.1.17, 4.2.1.55 | tvu:AB849_005675 or keb:GXN75_10280 or ptb:DER53_14770 or dex:HWD60_13890 or tvu:AB849_007140 | -
Long-Chain-3-Hydroxyacyl-Coa Dehydrogenase | NAD + (S)-3-Hydroxybutyryl-CoA <=> NADH + H+ + Acetoacetyl-CoA | cytosol | 1.1.1.211, 1.1.1.35 | cbw:RR42_s3042 or tvu:AB849_006440 | -
Acetyl-Coa C-Acyltransferase, Putative / 3-Ketoacyl-Coa Thiolase, Putative | 2 Acetyl-CoA <=> Acetoacetyl-CoA + CoA | cytosol | 2.3.1.9 | sth:STH720 or tvu:AB849_005175 | -
Lauroyl-CoA:(acceptor) 2,3-oxidoreductase | (2E)-Dodecenoyl-CoA + FADH2 => Lauroyl-CoA + FAD | cytosol | 1.3.3.6, 1.3.99.-, 1.3.99.13 | sthr:BXT84_07380 or btk:BT9727_2327 | -
Octanoyl-CoA:oxygen 2-oxidoreductase | (2E)-Octenoyl-CoA + FADH2 => Octanoyl-CoA + FAD | cytosol | 1.3.3.6, 1.3.99.-, 1.3.99.13 | sthr:BXT84_07380 or btk:BT9727_2327 | -
Decanoyl-CoA:(acceptor) 2,3-oxidoreductase | (2E)-Decenoyl-CoA + FADH2 => Decanoyl-CoA + FAD | cytosol | 1.3.3.6, 1.3.99.-, 1.3.99.13 | sthr:BXT84_07380 or btk:BT9727_2327 | -
primary_alcohol:NAD+ oxidoreductase | 1-Alcohol + NAD <=> RCHO + NADH + H+ | cytosol | 1.1.1.1, 1.1.1.71 | btro:FJR70_10400 or chl:Chy400_1803 | -
Aldehyde:NAD+ oxidoreductase | H2O + NAD + RCHO <=> Fatty acid + NADH + 2 H+ | cytosol | 1.2.1.3, 1.2.1.5 | tvu:AB849_008150 | -

Genes: sthr:BXT84_07380, eat:EAT1b_0815, btk:BT9727_2327, metu:GNH96_04830, tvu:AB849_005190, hmn:HM131_03980, ctc:CTC_01387, sth:STH720, tvu:AB849_005175, tvu:AB849_005675, keb:GXN75_10280, ptb:DER53_14770, dex:HWD60_13890, tvu:AB849_007140, cbw:RR42_s3042, tvu:AB849_006440, btro:FJR70_10400, chl:Chy400_1803, tvu:AB849_008150

Subsystem: Fatty Acid Degradation